Pseudomonas putida KT2440 (brsynth/rptools): metacyc:putrescine biosynthesis IV
Organism: Pseudomonas putida KT2440
3 reactions and 3 genes.

1. R99B31807, EC 4.1.1.19
   H(+) + L-arginine => CO2 + agmatine  (cytoplasm)
   Genes: SPEA_PSEPK
   Rhea 17641, 17642; KEGG R00566; MetaNetX MNXR95940

2. R4938DB0B, EC 3.5.3.11
   H2O + agmatine => urea + putrescine  (cytoplasm)
   Genes: Q88KU3_PSEPK
   Rhea 13929, 13930; KEGG R01157; MetaNetX MNXR95554

3. RA760988D, EC 4.1.1.17
   H(+) + L-ornithine => putrescine + CO2  (cytoplasm)
   Genes: Q88PI6_PSEPK
   Rhea 22964, 22965; KEGG R00670; MetaNetX MNXR102209

Genes: Q88KU3_PSEPK, SPEA_PSEPK, Q88PI6_PSEPK